Sulfur metabolism in Escherichia coli UMNF18
Subsystem of AGORA2 Escherichia coli UMNF18, a genome-scale metabolic model of Escherichia coli UMNF18, version 2.01. It holds 8 reactions and 10 genes.

1. Adenosine phosphosulfate reductase (Menaquinol) (APSRmq), EC 1.8.4.8
   Menaquinol 8 + Phosphoadenosine phosphosulfate → 2 proton + Menaquinone 8 + adenosine 3,5-bismonophosphate(4-) + Sulfite  (cytosol)
   Genes: 1050617.5.3511_12.peg

2. sulfite reductase (NADPH2) (SULRi), EC 1.8.1.2
   5 proton + 3 Nicotinamide adenine dinucleotide phosphate - reduced + Sulfite → 3 Water + Hydrogen sulfide + 3 Nicotinamide adenine dinucleotide phosphate  (cytosol)
   Genes: 1050617.5.3512_14.peg or 1050617.5.3513_15.peg

3. Thiosulfate Sulfurtransferase (THSFST), EC 2.8.1.1
   hydrogen cyanide + thiosulfate(2-) ⇌ proton + Sulfite + thiocyanate  (cytosol)
   Genes: UMNF18_RS06795

4. Sulfate adenyltransferase (SADT2), EC 2.7.7.4
   ATP + GTP + Water + sulfate → 5-adenylyl sulfate(2-) + GDP + hydrogenphosphate + Diphosphate  (cytosol)
   Genes: UMNF18_RS10290 and UMNF18_RS10285

5. Taurine dioxygenase (TAUDO), EC 1.14.11.17
   2-Oxoglutarate + O2 + Taurine → Aminoacetaldehyde + Carbon dioxide + proton + Sulfite + Succinate  (cytosol)
   Genes: UMNF18_RS24375

6. FMN-dependent monooxygenase taurine (TFMO2)
   Reduced FMN + O2 + Taurine → Aminoacetaldehyde + FMN + Water + proton + Sulfite  (cytosol)
   Genes: UMNF18_RS21240

7. AMP,sulfite:thioredoxin-disulfide oxidoreductase(adenosine-5-phosphosulfate-forming) (PAAMOR), EC 1.8.4.10
   Water + Phosphoadenosine phosphosulfate + Reduced thioredoxin → AMP + 2 proton + hydrogenphosphate + Sulfite + Oxidized thioredoxin  (cytosol)
   Genes: UMNF18_RS10225 and unknown gene

8. Thioredoxin reductase (EC 1.8.1.9) (TRDRr)
   proton + Nicotinamide adenine dinucleotide phosphate - reduced + Oxidized thioredoxin ⇌ Nicotinamide adenine dinucleotide phosphate + Reduced thioredoxin  (cytosol)
   Genes: UMNF18_RS21520

Genes: 1050617.5.3511_12.peg, UMNF18_RS10225, UMNF18_RS10290, UMNF18_RS10285, 1050617.5.3512_14.peg, 1050617.5.3513_15.peg, UMNF18_RS24375, UMNF18_RS21240, UMNF18_RS06795, UMNF18_RS21520